One subsystem of AGORA2 Streptococcus agalactiae FSL C1 487, a genome-scale metabolic model of Streptococcus agalactiae FSL C1 487, version 2.01: 7 reactions and 14 genes.

1. (2E,6E)-farnesyl-diphosphate diphosphate-lyase(alpha-farnesene-forming)
   Farnesyl diphosphate <-> alpha-Farnesene + Diphosphate  (cytosol)
   Genes: WP_001269906.1 or SAG0007_RS112485

2. Hydroxymethylglutaryl CoA reductase (ir), EC 1.1.1.88
   2 H+ + Hydroxymethylglutaryl-CoA + 2 NADH -> CoA + (R)-mevalonate + 2 NAD+  (cytosol)
   Genes: SAG0007_RS116125

3. Mevalonate Kinase (ATP) Cytosol
   ATP + (R)-mevalonate -> (R)-5-phosphonatomevalonate(3-) + ADP + H+  (cytosol)
   Genes: (SAG0007_RS116165 or WP_000659719.1) or (WP_000164267.1 or SAG0007_RS118400)

4. Phosphomevalonate Kinase, Cytosol
   (R)-5-phosphonatomevalonate(3-) + ATP -> (R)-5-Diphosphomevalonate + ADP  (cytosol)
   Genes: SAG0007_RS116155 or WP_000241522.1

5. Diphosphomevalonate Decarboxylase, Cytosol
   (R)-5-Diphosphomevalonate + ATP -> ADP + CO2 + Isopentenyl diphosphate + phosphate  (cytosol)
   Genes: WP_000348818.1 or SAG0007_RS116160

6. Isopentenyl-Diphosphate D-Isomerase, EC 5.3.3.2
   Isopentenyl diphosphate <-> Dimethylallyl diphosphate  (cytosol)
   Genes: SAG0007_RS116150

7. Hydroxymethylglutaryl CoA synthase, EC 2.3.3.10
   CoA + H+ + Hydroxymethylglutaryl-CoA <-> Acetoacetyl-CoA + Acetyl-CoA + H2O  (cytosol)
   Genes: SAG0007_RS116120 or WP_001244951.1

Subsystem: Squalene and cholesterol synthesis